Cardiolipin Biosynthesis CL(11:0/a-21:0/22:0/a-25:0) (SMP0260992)

Organism: Mus musculus
Category: Metabolite Pathway / Metabolic

Summary:
Cardiolipin (CL) is an important component of the inner mitochondrial membrane where it constitutes about 20% of the total lipid composition. It is essential for the optimal function of numerous enzymes that are involved in mitochondrial energy metabolism (Wikipedia). Cardiolipin biosynthesis occurs mainly in the mitochondria, but there also exists an alternative synthesis route for CDP-diacylglycerol that takes place in the endoplasmic reticulum. This second route may supplement this pathway. All membrane-localized enzymes are coloured dark green in the image. First, dihydroxyacetone phosphate (or glycerone phosphate) from glycolysis is used by the cytosolic enzyme glycerol-3-phosphate dehydrogenase [NAD(+)] to synthesize sn-glycerol 3-phosphate. Second, the mitochondrial outer membrane enzyme glycerol-3-phosphate acyltransferase esterifies an acyl-group to the sn-1 position of sn-glycerol 3-phosphate to form 1-acyl-sn-glycerol 3-phosphate (lysophosphatidic acid or LPA). Third, the enzyme 1-acyl-sn-glycerol-3-phosphate acyltransferase converts LPA into phosphatidic acid (PA or 1,2-diacyl-sn-glycerol 3-phosphate) by esterifying an acyl-group to the sn-2 position of the glycerol backbone. PA is then transferred to the inner mitochondrial membrane to continue cardiolipin synthesis. Fourth, magnesium-dependent phosphatidate cytidylyltransferase catalyzes the conversion of PA into CDP-diacylglycerol. Fifth, CDP-diacylglycerol--glycerol-3-phosphate 3-phosphatidyltransferase synthesizes phosphatidylglycerophosphate (PGP). Sixth, phosphatidylglycerophosphatase and protein-tyrosine phosphatase dephosphorylates PGP to form phosphatidylglycerol (PG). Last, cardiolipin synthase catalyzes the synthesis of cardiolipin by transferring a phosphatidyl group from a second CDP-diacylglycerol to PG. It requires a divalent metal cation cofactor.

References:
PMID 3027100, PMID 3755721, PMID 3015943, PMID 1721057, PMID 16682971, PMID 16141072